One subsystem of GCF_022693475.1 (pascalaldo/bigg_models_data), a genome-scale metabolic model of an organism or community that the file does not name: 19 reactions and 23 genes.
The model file names no subsystems; reactions are grouped by the subsystem or pathway that their identifiers have in BiGG, VMH, KEGG or MetaCyc, so a group may be only a fragment of its pathway.

1. 3-deoxy-D-arabino-heptulosonate 7-phosphate synthetase, EC 2.5.1.54
   D-Erythrose 4-phosphate + H2O + Phosphoenolpyruvate → 2-Dehydro-3-deoxy-D-arabino-heptonate 7-phosphate + Phosphate  (cytosol)
   Genes: CLOINNGCF_022693475_17360

2. 3-dehydroquinate synthase, EC 4.2.3.4
   2-Dehydro-3-deoxy-D-arabino-heptonate 7-phosphate → 3-Dehydroquinate + Phosphate  (cytosol)
   Genes: CLOINNGCF_022693475_03905

3. 3-dehydroquinate dehydratase, irreversible, EC 4.2.1.10
   3-Dehydroquinate → 3-Dehydroshikimate + H2O  (cytosol)
   Genes: CLOINNGCF_022693475_01375 or CLOINNGCF_022693475_08545 or CLOINNGCF_022693475_17405

4. Shikimate dehydrogenase, EC 1.1.1.25, 1.1.1.282
   3-Dehydroshikimate + H+ + Nicotinamide adenine dinucleotide phosphate - reduced ⇌ Nicotinamide adenine dinucleotide phosphate + Shikimate  (cytosol)
   Genes: CLOINNGCF_022693475_17365 or CLOINNGCF_022693475_17380

5. Shikimate kinase, EC 2.7.1.71
   ATP + Shikimate → ADP + H+ + Shikimate 5-phosphate  (cytosol)

6. 3-phosphoshikimate 1-carboxyvinyltransferase, EC 2.5.1.19
   Phosphoenolpyruvate + Shikimate 5-phosphate ⇌ 5-O-(1-Carboxyvinyl)-3-phosphoshikimate + Phosphate  (cytosol)
   Genes: CLOINNGCF_022693475_03890

7. Chorismate synthase, EC 4.2.3.5
   5-O-(1-Carboxyvinyl)-3-phosphoshikimate → Chorismate + Phosphate  (cytosol)
   Genes: CLOINNGCF_022693475_03900

8. Anthranilate synthase, EC 4.1.3.27
   Chorismate + L-Glutamine → Anthranilate + L-Glutamate + H+ + Pyruvate  (cytosol)
   Genes: CLOINNGCF_022693475_14245 or (CLOINNGCF_022693475_14240 and CLOINNGCF_022693475_14245)

9. Anthranilate phosphoribosyltransferase, EC 2.4.2.18
   Anthranilate + 5-Phospho-alpha-D-ribose 1-diphosphate → Diphosphate + N-(5-Phospho-D-ribosyl)anthranilate  (cytosol)
   Genes: CLOINNGCF_022693475_14245 or CLOINNGCF_022693475_14250

10. Phosphoribosylanthranilate isomerase (irreversible), EC 5.3.1.24
   N-(5-Phospho-D-ribosyl)anthranilate → 1-(2-Carboxyphenylamino)-1-deoxy-D-ribulose 5-phosphate  (cytosol)
   Genes: CLOINNGCF_022693475_14260

11. Indole-3-glycerol-phosphate synthase, EC 4.1.1.48
   1-(2-Carboxyphenylamino)-1-deoxy-D-ribulose 5-phosphate + H+ → C'-(3-Indolyl)-glycerol 3-phosphate + CO2 + H2O  (cytosol)
   Genes: CLOINNGCF_022693475_14255

12. Tryptophan synthase (indoleglycerol phosphate), EC 4.2.1.20
   C'-(3-Indolyl)-glycerol 3-phosphate + L-Serine → Glyceraldehyde 3-phosphate + H2O + L-Tryptophan  (cytosol)
   Genes: CLOINNGCF_022693475_14265 or (CLOINNGCF_022693475_14265 and CLOINNGCF_022693475_14270)

13. Tryptophan synthase (indoleglycerol phosphate), EC 4.1.2.8, 4.2.1.20
   C'-(3-Indolyl)-glycerol 3-phosphate → Glyceraldehyde 3-phosphate + Indole  (cytosol)
   Genes: CLOINNGCF_022693475_14265 or CLOINNGCF_022693475_14270

14. Tryptophan synthase (indole), EC 4.2.1.122, 4.2.1.20
   Indole + L-Serine → H2O + L-Tryptophan  (cytosol)
   Genes: CLOINNGCF_022693475_14265

15. Phenylalanine transaminase, EC 2.6.1.1, 2.6.1.5, 2.6.1.57, 2.6.1.9
   2-Oxoglutarate + L-Phenylalanine ⇌ L-Glutamate + Phenylpyruvate  (cytosol)
   Genes: CLOINNGCF_022693475_05800 or CLOINNGCF_022693475_05810 or CLOINNGCF_022693475_11235 or CLOINNGCF_022693475_18175

16. Tyrosine transaminase, EC 2.6.1.1, 2.6.1.5, 2.6.1.57, 2.6.1.9
   2-Oxoglutarate + L-Tyrosine ⇌ 3-(4-Hydroxyphenyl)pyruvate + L-Glutamate  (cytosol)
   Genes: CLOINNGCF_022693475_05800 or CLOINNGCF_022693475_05810 or CLOINNGCF_022693475_11235 or CLOINNGCF_022693475_18175

17. Chorismate mutase, EC 5.4.99.5
   Chorismate → Prephenate  (cytosol)
   Genes: CLOINNGCF_022693475_03910 or CLOINNGCF_022693475_12975 or CLOINNGCF_022693475_17360

18. Prephenate dehydrogenase, EC 1.3.1.12
   Nicotinamide adenine dinucleotide + Prephenate → 3-(4-Hydroxyphenyl)pyruvate + CO2 + Nicotinamide adenine dinucleotide - reduced  (cytosol)
   Genes: CLOINNGCF_022693475_03885

19. Prephenate dehydratase, EC 4.2.1.51, 4.2.1.91
   H+ + Prephenate → CO2 + H2O + Phenylpyruvate  (cytosol)
   Genes: CLOINNGCF_022693475_03910

Subsystem: Tyrosine, Tryptophan, and Phenylalanine Metabolism